A KEGG organism pathway
Organism: Agrococcus sp. SGAir0287 (Prokaryotes > Bacteria > Actinomycetota > Agrococcus) (part 1 of 2)
Derived from the reference map by orthology, which does not show that the pathway is active here.

Reaction sequence 1
1. Pyruvate <=> (S)-2-Acetolactate. (S)-2-Acetolactate + CO2 <=> 2 Pyruvate (R00226, EC 2.2.1.6). Catalysed by acetolactate synthase I/II/III large subunit: C1N71_00710, C1N71_01090, C1N71_04195, C1N71_12785; acetolactate synthase I/III small subunit: C1N71_04200.
2. (S)-2-Acetolactate <=> 3-Hydroxy-3-methyl-2-oxobutanoic acid (R05071, EC 1.1.1.86). Catalysed by ketol-acid reductoisomerase: C1N71_04205.
3. 3-Hydroxy-3-methyl-2-oxobutanoic acid <=> (R)-2,3-Dihydroxy-3-methylbutanoate. (R)-2,3-Dihydroxy-3-methylbutanoate + NADP+ <=> 3-Hydroxy-3-methyl-2-oxobutanoic acid + NADPH + H+ (R04440, EC 1.1.1.86). Catalysed by ketol-acid reductoisomerase: C1N71_04205.
Alternative to steps 2-3: (S)-2-Acetolactate => (R)-2,3-Dihydroxy-3-methylbutanoate. (R)-2,3-Dihydroxy-3-methylbutanoate + NADP+ <=> (S)-2-Acetolactate + NADPH + H+ (R04439, EC 1.1.1.86). Catalysed by ketol-acid reductoisomerase: C1N71_04205.
4. (R)-2,3-Dihydroxy-3-methylbutanoate <=> 3-Methyl-2-oxobutanoic acid. (R)-2,3-Dihydroxy-3-methylbutanoate <=> 3-Methyl-2-oxobutanoic acid + H2O (R04441, EC 4.2.1.9). Catalysed by dihydroxy-acid dehydratase: ilvD (C1N71_04190).
5. 3-Methyl-2-oxobutanoic acid <=> L-Valine. L-Valine + 2-Oxoglutarate <=> 3-Methyl-2-oxobutanoic acid + L-Glutamate (R01214, EC 2.6.1.42). Catalysed by branched-chain amino acid aminotransferase: C1N71_04315.
6. New starting compound: 2-Oxobutanoate <=> (S)-2-Aceto-2-hydroxybutanoate. Pyruvate + 2-Oxobutanoate <=> (S)-2-Aceto-2-hydroxybutanoate + CO2 (R08648, EC 2.2.1.6). Catalysed by acetolactate synthase I/II/III large subunit: C1N71_00710, C1N71_01090, C1N71_04195, C1N71_12785; acetolactate synthase I/III small subunit: C1N71_04200.
7. (S)-2-Aceto-2-hydroxybutanoate <=> (R)-3-Hydroxy-3-methyl-2-oxopentanoate (R05069, EC 1.1.1.86). Catalysed by ketol-acid reductoisomerase: C1N71_04205.
8. (R)-3-Hydroxy-3-methyl-2-oxopentanoate <=> (R)-2,3-Dihydroxy-3-methylpentanoate. (R)-2,3-Dihydroxy-3-methylpentanoate + NADP+ <=> (R)-3-Hydroxy-3-methyl-2-oxopentanoate + NADPH + H+ (R05068, EC 1.1.1.86). Catalysed by ketol-acid reductoisomerase: C1N71_04205.
9. (R)-2,3-Dihydroxy-3-methylpentanoate <=> (S)-3-Methyl-2-oxopentanoic acid. (R)-2,3-Dihydroxy-3-methylpentanoate <=> (S)-3-Methyl-2-oxopentanoic acid + H2O (R05070, EC 4.2.1.9). Catalysed by dihydroxy-acid dehydratase: ilvD.
10. (S)-3-Methyl-2-oxopentanoic acid <=> L-Isoleucine. L-Isoleucine + 2-Oxoglutarate <=> (S)-3-Methyl-2-oxopentanoic acid + L-Glutamate (R02199, EC 2.6.1.42). Catalysed by branched-chain amino acid aminotransferase: C1N71_04315.

Reaction sequence 2
1. 5-Phospho-alpha-D-ribose 1-diphosphate <=> 1-(5-Phospho-D-ribosyl)-ATP. 1-(5-Phospho-D-ribosyl)-ATP + Diphosphate <=> ATP + 5-Phospho-alpha-D-ribose 1-diphosphate (R01071, EC 2.4.2.17). Catalysed by ATP phosphoribosyltransferase: C1N71_07560.
2. 1-(5-Phospho-D-ribosyl)-ATP <=> Phosphoribosyl-AMP. 1-(5-Phospho-D-ribosyl)-ATP + H2O <=> Phosphoribosyl-AMP + Diphosphate (R04035, EC 3.6.1.31). Catalysed by phosphoribosyl-ATP pyrophosphohydrolase: C1N71_07565.
3. Phosphoribosyl-AMP <=> 5-(5-Phospho-D-ribosylaminoformimino)-1-(5-phosphoribosyl)-imidazole-4-carboxamide. Phosphoribosyl-AMP + H2O <=> 5-(5-Phospho-D-ribosylaminoformimino)-1-(5-phosphoribosyl)-imidazole-4-carboxamide (R04037, EC 3.5.4.19). Catalysed by phosphoribosyl-AMP cyclohydrolase: C1N71_07550.
4. 5-(5-Phospho-D-ribosylaminoformimino)-1-(5-phosphoribosyl)-imidazole-4-carboxamide <=> N-(5'-Phospho-D-1'-ribulosylformimino)-5-amino-1-(5''-phospho-D-ribosyl)-4-imidazolecarboxamide (R04640, EC 5.3.1.16). Catalysed by phosphoribosyl isomerase A: C1N71_09380.
5. N-(5'-Phospho-D-1'-ribulosylformimino)-5-amino-1-(5''-phospho-D-ribosyl)-4-imidazolecarboxamide <=> D-erythro-1-(Imidazol-4-yl)glycerol 3-phosphate. N-(5'-Phospho-D-1'-ribulosylformimino)-5-amino-1-(5''-phospho-D-ribosyl)-4-imidazolecarboxamide + L-Glutamine <=> D-erythro-1-(Imidazol-4-yl)glycerol 3-phosphate + 1-(5'-Phosphoribosyl)-5-amino-4-imidazolecarboxamide + L-Glutamate (R04558, EC 4.3.2.10). Catalysed by imidazole glycerol-phosphate synthase subunit HisF: C1N71_07555; imidazole glycerol-phosphate synthase subunit HisH: C1N71_09385.
6. D-erythro-1-(Imidazol-4-yl)glycerol 3-phosphate <=> 3-(Imidazol-4-yl)-2-oxopropyl phosphate. D-erythro-1-(Imidazol-4-yl)glycerol 3-phosphate <=> 3-(Imidazol-4-yl)-2-oxopropyl phosphate + H2O (R03457, EC 4.2.1.19). Catalysed by imidazoleglycerol-phosphate dehydratase: C1N71_09390.
7. 3-(Imidazol-4-yl)-2-oxopropyl phosphate <=> L-Histidinol phosphate. L-Histidinol phosphate + 2-Oxoglutarate <=> 3-(Imidazol-4-yl)-2-oxopropyl phosphate + L-Glutamate (R03243, EC 2.6.1.9). Catalysed by histidinol-phosphate aminotransferase: C1N71_09395, C1N71_14410.
8. L-Histidinol phosphate <=> L-Histidinol. L-Histidinol phosphate + H2O <=> L-Histidinol + Orthophosphate (R03013, EC 3.1.3.15). Catalysed by histidinol-phosphatase: C1N71_05335.
9. L-Histidinol <=> L-Histidinal. L-Histidinol + NAD+ <=> L-Histidinal + NADH + H+ (R03012, EC 1.1.1.23). Catalysed by histidinol dehydrogenase: hisD (C1N71_08690).
10. L-Histidinal <=> L-Histidine. L-Histidinal + H2O + NAD+ <=> L-Histidine + NADH + H+ (R01163, EC 1.1.1.23). Catalysed by histidinol dehydrogenase: hisD.

Reaction sequence 3 (genes listed for only part of it)
1. GTP <=> 2,5-Diamino-6-(5-phospho-D-ribosylamino)pyrimidin-4(3H)-one. GTP + 4 H2O <=> Formate + 2,5-Diamino-6-(5-phospho-D-ribosylamino)pyrimidin-4(3H)-one + 2 Orthophosphate (R00425, EC 3.5.4.25). Catalysed by 3,4-dihydroxy 2-butanone 4-phosphate synthase / GTP cyclohydrolase II: C1N71_03380.
2. 2,5-Diamino-6-(5-phospho-D-ribosylamino)pyrimidin-4(3H)-one <=> 5-Amino-6-(5'-phosphoribosylamino)uracil. 2,5-Diamino-6-(5-phospho-D-ribosylamino)pyrimidin-4(3H)-one + H2O <=> 5-Amino-6-(5'-phosphoribosylamino)uracil + Ammonia (R03459, EC 3.5.4.26). Catalysed by diaminohydroxyphosphoribosylaminopyrimidine deaminase / 5-amino-6-(5-phosphoribosylamino)uracil reductase: ribD (C1N71_03390).
3. 5-Amino-6-(5'-phosphoribosylamino)uracil <=> 5-Amino-6-(5'-phospho-D-ribitylamino)uracil. 5-Amino-6-(5'-phospho-D-ribitylamino)uracil + NADP+ <=> 5-Amino-6-(5'-phosphoribosylamino)uracil + NADPH + H+ (R03458, EC 1.1.1.193). Catalysed by diaminohydroxyphosphoribosylaminopyrimidine deaminase / 5-amino-6-(5-phosphoribosylamino)uracil reductase: ribD.
4. 5-Amino-6-(5'-phospho-D-ribitylamino)uracil <=> 5-Amino-6-(1-D-ribitylamino)uracil. Reaction R07280. No gene is listed for this step.
5. New starting compound: D-Ribulose 5-phosphate <=> L-3,4-Dihydroxybutan-2-one 4-phosphate. D-Ribulose 5-phosphate <=> L-3,4-Dihydroxybutan-2-one 4-phosphate + Formate (R07281, EC 4.1.99.12). Catalysed by 3,4-dihydroxy 2-butanone 4-phosphate synthase / GTP cyclohydrolase II: C1N71_03380.
6. 5-Amino-6-(1-D-ribitylamino)uracil + L-3,4-Dihydroxybutan-2-one 4-phosphate <=> 6,7-Dimethyl-8-(D-ribityl)lumazine. 5-Amino-6-(1-D-ribitylamino)uracil + L-3,4-Dihydroxybutan-2-one 4-phosphate <=> 6,7-Dimethyl-8-(D-ribityl)lumazine + 2 H2O + Orthophosphate (R04457, EC 2.5.1.78). Catalysed by 6,7-dimethyl-8-ribityllumazine synthase: C1N71_03375.
7. 6,7-Dimethyl-8-(D-ribityl)lumazine <=> Riboflavin. 2 6,7-Dimethyl-8-(D-ribityl)lumazine <=> Riboflavin + 5-Amino-6-(1-D-ribitylamino)uracil (R00066, EC 2.5.1.9). Catalysed by riboflavin synthase: C1N71_03385.
8. Riboflavin <=> FMN. ATP + Riboflavin <=> ADP + FMN (R00549, EC 2.7.1.26). Catalysed by riboflavin kinase / FMN adenylyltransferase: C1N71_09590.
9. FMN <=> FAD. ATP + FMN <=> Diphosphate + FAD (R00161, EC 2.7.7.2). Catalysed by riboflavin kinase / FMN adenylyltransferase: C1N71_09590.

Reaction sequence 4
1. Acetyl-CoA <=> Acetoacetyl-CoA. 2 Acetyl-CoA <=> CoA + Acetoacetyl-CoA (R00238, EC 2.3.1.16, 2.3.1.9). Catalysed by acetyl-CoA C-acetyltransferase: C1N71_08885; acetyl-CoA acyltransferase: C1N71_07865, C1N71_10775.
2. Acetoacetyl-CoA + Acetyl-CoA <=> (S)-3-Hydroxy-3-methylglutaryl-CoA. (S)-3-Hydroxy-3-methylglutaryl-CoA + CoA <=> Acetyl-CoA + H2O + Acetoacetyl-CoA (R01978, EC 2.3.3.10). Catalysed by hydroxymethylglutaryl-CoA synthase: C1N71_05250.
3. (S)-3-Hydroxy-3-methylglutaryl-CoA <=> (R)-Mevalonate. (R)-Mevalonate + CoA + 2 NADP+ <=> (S)-3-Hydroxy-3-methylglutaryl-CoA + 2 NADPH + 2 H+ (R02082, EC 1.1.1.34). Catalysed by hydroxymethylglutaryl-CoA reductase (NADPH): C1N71_05255.
4. (R)-Mevalonate <=> (R)-5-Phosphomevalonate. ATP + (R)-Mevalonate <=> ADP + (R)-5-Phosphomevalonate (R02245, EC 2.7.1.36). Catalysed by mevalonate kinase: mvk (C1N71_05275).
5. (R)-5-Phosphomevalonate <=> (R)-5-Diphosphomevalonate. ATP + (R)-5-Phosphomevalonate <=> ADP + (R)-5-Diphosphomevalonate (R03245, EC 2.7.4.2). Catalysed by phosphomevalonate kinase: C1N71_05265.
6. (R)-5-Diphosphomevalonate <=> Isopentenyl diphosphate. ATP + (R)-5-Diphosphomevalonate <=> ADP + Orthophosphate + Isopentenyl diphosphate + CO2 (R01121, EC 4.1.1.33). Catalysed by diphosphomevalonate decarboxylase: mvaD (C1N71_05270).
7. Isopentenyl diphosphate <=> Dimethylallyl diphosphate (R01123, EC 5.3.3.2). Catalysed by isopentenyl-diphosphate Delta-isomerase: C1N71_05260, C1N71_14180.

Reaction sequence 5
1. L-Aspartate <=> 4-Phospho-L-aspartate. ATP + L-Aspartate <=> ADP + 4-Phospho-L-aspartate (R00480, EC 2.7.2.4). Catalysed by aspartate kinase: C1N71_03100.
2. 4-Phospho-L-aspartate <=> L-Aspartate 4-semialdehyde. L-Aspartate 4-semialdehyde + Orthophosphate + NADP+ <=> 4-Phospho-L-aspartate + NADPH + H+ (R02291, EC 1.2.1.11). Catalysed by aspartate-semialdehyde dehydrogenase: C1N71_03105.
3. L-Aspartate 4-semialdehyde <=> L-Homoserine. L-Homoserine + NAD+ <=> L-Aspartate 4-semialdehyde + NADH + H+ (R01773, EC 1.1.1.3). Catalysed by homoserine dehydrogenase: C1N71_09990. Alternatively: L-Homoserine + NADP+ <=> L-Aspartate 4-semialdehyde + NADPH + H+ (R01775, EC 1.1.1.3). Catalysed by homoserine dehydrogenase: C1N71_09990.
4. L-Homoserine <=> O-Phospho-L-homoserine. ATP + L-Homoserine <=> ADP + O-Phospho-L-homoserine (R01771, EC 2.7.1.39). Catalysed by homoserine kinase: C1N71_09980.
5. O-Phospho-L-homoserine <=> L-Threonine. O-Phospho-L-homoserine + H2O <=> L-Threonine + Orthophosphate (R01466, EC 4.2.3.1). Catalysed by threonine synthase: C1N71_09985.

Reaction sequence 6
1. Ammonia <=> L-Glutamine. ATP + L-Glutamate + Ammonia <=> ADP + Orthophosphate + L-Glutamine (R00253, EC 6.3.1.2). Catalysed by glutamine synthetase: glnA (C1N71_08030), C1N71_08050.
2. L-Glutamine <=> Carbamoyl phosphate. 2 ATP + L-Glutamine + HCO3- + H2O <=> 2 ADP + Orthophosphate + L-Glutamate + Carbamoyl phosphate (R00575, EC 6.3.5.5). Catalysed by carbamoyl-phosphate synthase large subunit: carB (C1N71_07615), C1N71_08155; carbamoyl-phosphate synthase small subunit: C1N71_07620.
3. Carbamoyl phosphate <=> L-Citrulline. Carbamoyl phosphate + L-Ornithine <=> Orthophosphate + L-Citrulline (R01398, EC 2.1.3.3). Catalysed by ornithine carbamoyltransferase: argF (C1N71_09295).
4. L-Citrulline <=> N-(L-Arginino)succinate. ATP + L-Citrulline + L-Aspartate <=> AMP + Diphosphate + N-(L-Arginino)succinate (R01954, EC 6.3.4.5). Catalysed by argininosuccinate synthase: C1N71_11435.
5. N-(L-Arginino)succinate <=> L-Arginine. N-(L-Arginino)succinate <=> Fumarate + L-Arginine (R01086, EC 4.3.2.1). Catalysed by argininosuccinate lyase: argH (C1N71_09285).
6. L-Arginine <=> CO2 + Ammonia. L-Arginine + 2 H2O <=> L-Ornithine + CO2 + 2 Ammonia (R13308, EC 3.5.3.27). Catalysed by arginine dihydrolase: C1N71_13645.

Reaction sequence 7
1. 3-Methyl-2-oxobutanoic acid + Acetyl-CoA <=> alpha-Isopropylmalate. alpha-Isopropylmalate + CoA <=> Acetyl-CoA + 3-Methyl-2-oxobutanoic acid + H2O (R01213, EC 2.3.3.13). Catalysed by 2-isopropylmalate synthase: leuA (C1N71_08385).
2. alpha-Isopropylmalate <=> (2R,3S)-3-Isopropylmalate. alpha-Isopropylmalate <=> 2-Isopropylmaleate + H2O (R03968, EC 4.2.1.33). Catalysed by 3-isopropylmalate/(R)-2-methylmalate dehydratase large subunit: leuC (C1N71_04515); 3-isopropylmalate/(R)-2-methylmalate dehydratase small subunit: leuD (C1N71_04520). Then: (2R,3S)-3-Isopropylmalate <=> 2-Isopropylmaleate + H2O (R04001, EC 4.2.1.33). Catalysed by 3-isopropylmalate/(R)-2-methylmalate dehydratase large subunit: leuC; 3-isopropylmalate/(R)-2-methylmalate dehydratase small subunit: leuD.
3. (2R,3S)-3-Isopropylmalate => 4-Methyl-2-oxopentanoate. (2R,3S)-3-Isopropylmalate + NAD+ <=> (2S)-2-Isopropyl-3-oxosuccinate + NADH + H+ (R04426, EC 1.1.1.85). Catalysed by 3-isopropylmalate dehydrogenase: C1N71_04310. Then: 4-Methyl-2-oxopentanoate + CO2 <=> (2S)-2-Isopropyl-3-oxosuccinate (R01652). Non-enzymatic.

Reaction sequence 8
1. Dimethylallyl diphosphate + Isopentenyl diphosphate <=> Geranyl diphosphate. Dimethylallyl diphosphate + Isopentenyl diphosphate <=> Diphosphate + Geranyl diphosphate (R01658, EC 2.5.1.1). Catalysed by geranylgeranyl diphosphate synthase, type I: C1N71_08795.
2. Geranyl diphosphate + Isopentenyl diphosphate <=> trans,trans-Farnesyl diphosphate. Geranyl diphosphate + Isopentenyl diphosphate <=> Diphosphate + trans,trans-Farnesyl diphosphate (R02003, EC 2.5.1.10). Catalysed by geranylgeranyl diphosphate synthase, type I: C1N71_08795.
3. trans,trans-Farnesyl diphosphate + Isopentenyl diphosphate <=> Geranylgeranyl diphosphate. trans,trans-Farnesyl diphosphate + Isopentenyl diphosphate <=> Diphosphate + Geranylgeranyl diphosphate (R02061, EC 2.5.1.29). Catalysed by geranylgeranyl diphosphate synthase, type I: C1N71_08795.

Reaction sequence 9
1. L-Serine <=> O-Acetyl-L-serine. L-Serine + Acetyl-CoA <=> O-Acetyl-L-serine + CoA (R00586, EC 2.3.1.30). Catalysed by serine O-acetyltransferase: cysE (C1N71_09870).
2. O-Acetyl-L-serine + Hydrogen sulfide <=> L-Cysteine. O-Acetyl-L-serine + Hydrogen sulfide <=> L-Cysteine + Acetate (R00897, EC 2.5.1.47). Catalysed by cysteine synthase: cysK (C1N71_09865).

Reaction sequence 10 (genes listed for only part of it)
1. L-Glutamate <=> L-Glutamyl-tRNA(Glu). tRNA(Glu) + L-Glutamate + ATP <=> L-Glutamyl-tRNA(Glu) + Diphosphate + AMP (R05578, EC 6.1.1.17). Catalysed by glutamyl-tRNA synthetase: C1N71_04340.
2. L-Glutamyl-tRNA(Glu) <=> (S)-4-Amino-5-oxopentanoate. L-Glutamyl-tRNA(Glu) + NADPH + H+ <=> (S)-4-Amino-5-oxopentanoate + tRNA(Glu) + NADP+ (R04109, EC 1.2.1.70). Catalysed by glutamyl-tRNA reductase: C1N71_00590.
3. (S)-4-Amino-5-oxopentanoate <=> 5-Aminolevulinate. 5-Aminolevulinate <=> (S)-4-Amino-5-oxopentanoate (R02272, EC 5.4.3.8). Catalysed by glutamate-1-semialdehyde 2,1-aminomutase: C1N71_01175.
4. 5-Aminolevulinate <=> Porphobilinogen. 2 5-Aminolevulinate <=> Porphobilinogen + 2 H2O (R00036, EC 4.2.1.24). Catalysed by porphobilinogen synthase: C1N71_01170.
5. Porphobilinogen <=> Hydroxymethylbilane. 4 Porphobilinogen + H2O <=> Hydroxymethylbilane + 4 Ammonia (R00084, EC 2.5.1.61). Catalysed by hydroxymethylbilane synthase: C1N71_00495.
6. Hydroxymethylbilane <=> Uroporphyrinogen III. Hydroxymethylbilane <=> Uroporphyrinogen III + H2O (R03165, EC 4.2.1.75). Catalysed by uroporphyrinogen-III synthase: C1N71_00490.
7. Uroporphyrinogen III <=> Coproporphyrinogen III. Uroporphyrinogen III <=> Coproporphyrinogen III + 4 CO2 (R03197, EC 4.1.1.37). Catalysed by uroporphyrinogen decarboxylase: C1N71_00525.
8. Coproporphyrinogen III <=> Protoporphyrinogen IX. Reaction R03220 or R06895. No gene is listed for this step.
9. Protoporphyrinogen IX <=> Protoporphyrin. Protoporphyrinogen IX + 3 Oxygen <=> Protoporphyrin + 3 Hydrogen peroxide (R03222, EC 1.3.3.4). Catalysed by protoporphyrinogen/coproporphyrinogen III oxidase: hemG (C1N71_00520).
10. Protoporphyrin <=> Heme. Protoporphyrin + Fe2+ <=> Heme + 2 H+ (R00310, EC 4.98.1.1). Catalysed by protoporphyrin/coproporphyrin ferrochelatase: C1N71_00500.

Reaction sequence 11 (genes listed for only part of it)
1. L-Aspartate <=> 4-Phospho-L-aspartate. Reaction R00480 (C1N71_03100), as in step 1 of reaction sequence 5.
2. 4-Phospho-L-aspartate <=> L-Aspartate 4-semialdehyde. Reaction R02291 (C1N71_03105), as in step 2 of reaction sequence 5.
3. L-Aspartate 4-semialdehyde <=> (2S,4S)-4-Hydroxy-2,3,4,5-tetrahydrodipicolinate. L-Aspartate 4-semialdehyde + Pyruvate <=> (2S,4S)-4-Hydroxy-2,3,4,5-tetrahydrodipicolinate + H2O (R10147, EC 4.3.3.7). Catalysed by 4-hydroxy-tetrahydrodipicolinate synthase: dapA (C1N71_09500).
4. (2S,4S)-4-Hydroxy-2,3,4,5-tetrahydrodipicolinate <=> 2,3,4,5-Tetrahydrodipicolinate. 2,3,4,5-Tetrahydrodipicolinate + NAD+ + H2O <=> (2S,4S)-4-Hydroxy-2,3,4,5-tetrahydrodipicolinate + NADH + H+ (R04198, EC 1.17.1.8). Catalysed by 4-hydroxy-tetrahydrodipicolinate reductase: dapB (C1N71_09520). Alternatively: 2,3,4,5-Tetrahydrodipicolinate + NADP+ + H2O <=> (2S,4S)-4-Hydroxy-2,3,4,5-tetrahydrodipicolinate + NADPH + H+ (R04199, EC 1.17.1.8). Catalysed by 4-hydroxy-tetrahydrodipicolinate reductase: dapB.
5. 2,3,4,5-Tetrahydrodipicolinate <=> LL-2,6-Diaminoheptanedioate. Reaction R07613. No gene is listed for this step.
6. LL-2,6-Diaminoheptanedioate <=> meso-2,6-Diaminoheptanedioate (R02735, EC 5.1.1.7). Catalysed by diaminopimelate epimerase: C1N71_09420.
7. meso-2,6-Diaminoheptanedioate <=> L-Lysine. meso-2,6-Diaminoheptanedioate <=> L-Lysine + CO2 (R00451, EC 4.1.1.20). Catalysed by diaminopimelate decarboxylase: lysA (C1N71_09995).

Reaction sequence 12 (genes listed for only part of it)
1. Chorismate <=> Isochorismate (R01717, EC 5.4.4.2). Catalysed by menaquinone-specific isochorismate synthase: C1N71_02755.
2. Isochorismate <=> 2-Succinyl-5-enolpyruvyl-6-hydroxy-3-cyclohexene-1-carboxylate. Isochorismate + 2-Oxoglutarate <=> 2-Succinyl-5-enolpyruvyl-6-hydroxy-3-cyclohexene-1-carboxylate + CO2 (R08165, EC 2.2.1.9). Catalysed by 2-succinyl-5-enolpyruvyl-6-hydroxy-3-cyclohexene-1-carboxylate synthase: menD (C1N71_02740).
3. 2-Succinyl-5-enolpyruvyl-6-hydroxy-3-cyclohexene-1-carboxylate <=> (1R,6R)-6-Hydroxy-2-succinylcyclohexa-2,4-diene-1-carboxylate. Reaction R08166. No gene is listed for this step.
4. (1R,6R)-6-Hydroxy-2-succinylcyclohexa-2,4-diene-1-carboxylate <=> 2-Succinylbenzoate. 2-Succinylbenzoate + H2O <=> (1R,6R)-6-Hydroxy-2-succinylcyclohexa-2,4-diene-1-carboxylate (R04031, EC 4.2.1.113). Catalysed by o-succinylbenzoate synthase: C1N71_02690.
5. 2-Succinylbenzoate <=> 2-Succinylbenzoyl-CoA. ATP + 2-Succinylbenzoate + CoA <=> AMP + Diphosphate + 2-Succinylbenzoyl-CoA (R04030, EC 6.2.1.26). Catalysed by o-succinylbenzoate---CoA ligase: C1N71_02720.
6. 2-Succinylbenzoyl-CoA <=> 1,4-Dihydroxy-2-naphthoyl-CoA. 2-Succinylbenzoyl-CoA <=> 1,4-Dihydroxy-2-naphthoyl-CoA + H2O (R07263, EC 4.1.3.36). Catalysed by naphthoate synthase: C1N71_02715.
7. 1,4-Dihydroxy-2-naphthoyl-CoA <=> 1,4-Dihydroxy-2-naphthoate. Reaction R07262. No gene is listed for this step.
8. 1,4-Dihydroxy-2-naphthoate + all-trans-Polyprenyl diphosphate <=> Demethylmenaquinol. all-trans-Polyprenyl diphosphate + 1,4-Dihydroxy-2-naphthoate <=> Demethylmenaquinol + Diphosphate + CO2 (R10757, EC 2.5.1.74). Catalysed by 1,4-dihydroxy-2-naphthoate polyprenyltransferase: C1N71_02725.
9. Demethylmenaquinol <=> Menaquinol. Demethylmenaquinol + S-Adenosyl-L-methionine <=> Menaquinol + S-Adenosyl-L-homocysteine (R09736, EC 2.1.1.163). Catalysed by demethylmenaquinone methyltransferase / 2-methoxy-6-polyprenyl-1,4-benzoquinol methylase: C1N71_02760.

Reaction sequence 13 (genes listed for only part of it)
1. Phosphoenolpyruvate + D-Erythrose 4-phosphate <=> 2-Dehydro-3-deoxy-D-arabino-heptonate 7-phosphate. Phosphoenolpyruvate + D-Erythrose 4-phosphate + H2O <=> 2-Dehydro-3-deoxy-D-arabino-heptonate 7-phosphate + Orthophosphate (R01826, EC 2.5.1.54). Catalysed by 3-deoxy-7-phosphoheptulonate synthase: C1N71_08810.
2. 2-Dehydro-3-deoxy-D-arabino-heptonate 7-phosphate <=> 3-Dehydroquinate. 2-Dehydro-3-deoxy-D-arabino-heptonate 7-phosphate <=> 3-Dehydroquinate + Orthophosphate (R03083, EC 4.2.3.4). Catalysed by 3-dehydroquinate synthase: C1N71_07660.
3. 3-Dehydroquinate <=> 3-Dehydroshikimate. 3-Dehydroquinate <=> 3-Dehydroshikimate + H2O (R03084, EC 4.2.1.10). Catalysed by 3-dehydroquinate dehydratase II: aroQ (C1N71_07655).
4. 3-Dehydroshikimate <=> Shikimate. Reaction R02413. No gene is listed for this step.
5. Shikimate <=> Shikimate 3-phosphate. ATP + Shikimate <=> ADP + Shikimate 3-phosphate (R02412, EC 2.7.1.71). Catalysed by shikimate kinase: C1N71_07665.
6. Shikimate 3-phosphate <=> 5-O-(1-Carboxyvinyl)-3-phosphoshikimate. Phosphoenolpyruvate + Shikimate 3-phosphate <=> Orthophosphate + 5-O-(1-Carboxyvinyl)-3-phosphoshikimate (R03460, EC 2.5.1.19). Catalysed by 3-phosphoshikimate 1-carboxyvinyltransferase: aroA (C1N71_05355).
7. 5-O-(1-Carboxyvinyl)-3-phosphoshikimate <=> Chorismate. 5-O-(1-Carboxyvinyl)-3-phosphoshikimate <=> Chorismate + Orthophosphate (R01714, EC 4.2.3.5). Catalysed by chorismate synthase: C1N71_07670.

Reaction sequence 14
1. Chorismate <=> Anthranilate. Chorismate + Ammonia <=> Anthranilate + Pyruvate + H2O (R00985, EC 4.1.3.27). Catalysed by anthranilate synthase component I: C1N71_07545. Alternatively: Chorismate + L-Glutamine <=> Anthranilate + Pyruvate + L-Glutamate (R00986, EC 4.1.3.27). Catalysed by anthranilate synthase component I: C1N71_07545.
2. Anthranilate <=> N-(5-Phospho-D-ribosyl)anthranilate. N-(5-Phospho-D-ribosyl)anthranilate + Diphosphate <=> Anthranilate + 5-Phospho-alpha-D-ribose 1-diphosphate (R01073, EC 2.4.2.18). Catalysed by anthranilate phosphoribosyltransferase: trpD (C1N71_06550).
3. N-(5-Phospho-D-ribosyl)anthranilate <=> 1-(2-Carboxyphenylamino)-1-deoxy-D-ribulose 5-phosphate (R03509, EC 5.3.1.24). Catalysed by phosphoribosyl isomerase A: C1N71_09380.
4. 1-(2-Carboxyphenylamino)-1-deoxy-D-ribulose 5-phosphate <=> Indoleglycerol phosphate. 1-(2-Carboxyphenylamino)-1-deoxy-D-ribulose 5-phosphate <=> Indoleglycerol phosphate + CO2 + H2O (R03508, EC 4.1.1.48). Catalysed by indole-3-glycerol phosphate synthase: C1N71_07530.
5. Indoleglycerol phosphate <=> L-Tryptophan. L-Serine + Indoleglycerol phosphate <=> L-Tryptophan + D-Glyceraldehyde 3-phosphate + H2O (R02722, EC 4.2.1.20). Catalysed by tryptophan synthase alpha chain: trpA (C1N71_07520); tryptophan synthase beta chain: trpB (C1N71_07525).

Reaction sequence 15 (genes listed for only part of it)
1. D-Glyceraldehyde 3-phosphate + Pyruvate <=> 1-Deoxy-D-xylulose 5-phosphate. Reaction R05636. No gene is listed for this step.
2. 1-Deoxy-D-xylulose 5-phosphate <=> 2-C-Methyl-D-erythritol 4-phosphate. Reaction R05688. No gene is listed for this step.
3. 2-C-Methyl-D-erythritol 4-phosphate <=> 4-(Cytidine 5'-diphospho)-2-C-methyl-D-erythritol. 2-C-Methyl-D-erythritol 4-phosphate + CTP <=> 4-(Cytidine 5'-diphospho)-2-C-methyl-D-erythritol + Diphosphate (R05633, EC 2.7.7.60). Catalysed by 2-C-methyl-D-erythritol 4-phosphate cytidylyltransferase / 2-C-methyl-D-erythritol 2,4-cyclodiphosphate synthase: C1N71_11140.
4. 4-(Cytidine 5'-diphospho)-2-C-methyl-D-erythritol <=> 2-Phospho-4-(cytidine 5'-diphospho)-2-C-methyl-D-erythritol. 4-(Cytidine 5'-diphospho)-2-C-methyl-D-erythritol + ATP <=> 2-Phospho-4-(cytidine 5'-diphospho)-2-C-methyl-D-erythritol + ADP (R05634, EC 2.7.1.148). Catalysed by 4-diphosphocytidyl-2-C-methyl-D-erythritol kinase: C1N71_10630.
5. 2-Phospho-4-(cytidine 5'-diphospho)-2-C-methyl-D-erythritol <=> 2-C-Methyl-D-erythritol 2,4-cyclodiphosphate. 2-Phospho-4-(cytidine 5'-diphospho)-2-C-methyl-D-erythritol <=> 2-C-Methyl-D-erythritol 2,4-cyclodiphosphate + CMP (R05637, EC 4.6.1.12). Catalysed by 2-C-methyl-D-erythritol 4-phosphate cytidylyltransferase / 2-C-methyl-D-erythritol 2,4-cyclodiphosphate synthase: C1N71_11140.
6. 2-C-Methyl-D-erythritol 2,4-cyclodiphosphate <=> 1-Hydroxy-2-methyl-2-butenyl 4-diphosphate. 2-C-Methyl-D-erythritol 2,4-cyclodiphosphate + 2 Reduced ferredoxin <=> 1-Hydroxy-2-methyl-2-butenyl 4-diphosphate + H2O + 2 Oxidized ferredoxin (R08689, EC 1.17.7.1). Catalysed by (E)-4-hydroxy-3-methylbut-2-enyl-diphosphate synthase: C1N71_09700. Alternatively: 1-Hydroxy-2-methyl-2-butenyl 4-diphosphate + H2O + Oxidized flavodoxin <=> 2-C-Methyl-D-erythritol 2,4-cyclodiphosphate + Reduced flavodoxin (R10859, EC 1.17.7.3). Catalysed by (E)-4-hydroxy-3-methylbut-2-enyl-diphosphate synthase: C1N71_09700.
7. 1-Hydroxy-2-methyl-2-butenyl 4-diphosphate <=> Isopentenyl diphosphate. Reaction R05884. No gene is listed for this step.
8. Isopentenyl diphosphate <=> Dimethylallyl diphosphate. Reaction R01123 (C1N71_05260, C1N71_14180), as in step 7 of reaction sequence 4.

Reaction sequence 16 (genes listed for only part of it)
1. D-Glucose 1-phosphate <=> ADP-glucose. ATP + D-Glucose 1-phosphate <=> Diphosphate + ADP-glucose (R00948, EC 2.7.7.27). Catalysed by glucose-1-phosphate adenylyltransferase: glgC (C1N71_07155).
2. ADP-glucose <=> Amylose. Reaction R02421. No gene is listed for this step.
3. Amylose <=> Starch (R02110, EC 2.4.1.18). Catalysed by 1,4-alpha-glucan branching enzyme: C1N71_05710.
4. Starch <=> Maltodextrin. Starch + n H2O <=> (n+1) Maltodextrin (R11261, EC 3.2.1.68). Catalysed by isoamylase: glgX (C1N71_12660).
5. Maltodextrin <=> 1-alpha-D-[(1->4)-alpha-D-Glucosyl](n-1)-alpha-D-glucopyranoside (R01824, EC 5.4.99.15). Catalysed by (1->4)-alpha-D-glucan 1-alpha-D-glucosylmutase: treY (C1N71_12655).
6. 1-alpha-D-[(1->4)-alpha-D-Glucosyl](n-1)-alpha-D-glucopyranoside <=> alpha,alpha-Trehalose. 1-alpha-D-[(1->4)-alpha-D-Glucosyl](n-1)-alpha-D-glucopyranoside + H2O <=> alpha,alpha-Trehalose + Maltodextrin (R11256, EC 3.2.1.141). Catalysed by maltooligosyltrehalose trehalohydrolase: treZ (C1N71_12645).

Reaction sequence 17 (genes listed for only part of it)
1. L-Valine <=> 3-Methyl-2-oxobutanoic acid. Reaction R01214 (C1N71_04315), as in step 5 of reaction sequence 1.
2. 3-Methyl-2-oxobutanoic acid <=> 2-Dehydropantoate. 5,10-Methylenetetrahydrofolate + 3-Methyl-2-oxobutanoic acid + H2O <=> Tetrahydrofolate + 2-Dehydropantoate (R01226, EC 2.1.2.11). Catalysed by 3-methyl-2-oxobutanoate hydroxymethyltransferase: panB (C1N71_08060).
3. 2-Dehydropantoate <=> (R)-Pantoate. (R)-Pantoate + NADP+ <=> 2-Dehydropantoate + NADPH + H+ (R02472, EC 1.1.1.169). Catalysed by 2-dehydropantoate 2-reductase: C1N71_09610.
4. New starting compound: L-Aspartate <=> beta-Alanine. Reaction R00489. No gene is listed for this step.
5. (R)-Pantoate + beta-Alanine <=> Pantothenate. ATP + (R)-Pantoate + beta-Alanine <=> AMP + Diphosphate + Pantothenate (R02473, EC 6.3.2.1). Catalysed by pantoate--beta-alanine ligase: C1N71_12455.

Reaction sequence 18
1. Chorismate <=> Prephenate (R01715, EC 5.4.99.5). Catalysed by chorismate mutase: C1N71_01765.
2. Prephenate <=> Phenylpyruvate. Prephenate <=> Phenylpyruvate + H2O + CO2 (R01373, EC 4.2.1.51). Catalysed by prephenate dehydratase: C1N71_02165.
3. Phenylpyruvate <=> L-Phenylalanine. L-Phenylalanine + 2-Oxoglutarate <=> Phenylpyruvate + L-Glutamate (R00694, EC 2.6.1.1, 2.6.1.9). Catalysed by aspartate aminotransferase: C1N71_02870; histidinol-phosphate aminotransferase: C1N71_09395, C1N71_14410.

Reaction sequence 19 (genes listed for only part of it)
1. D-Glucose 1-phosphate <=> dTDP-glucose. dTTP + D-Glucose 1-phosphate <=> Diphosphate + dTDP-glucose (R02328, EC 2.7.7.24). Catalysed by glucose-1-phosphate thymidylyltransferase: rfbA (C1N71_03710).
2. dTDP-glucose <=> dTDP-4-oxo-6-deoxy-D-glucose. dTDP-glucose <=> dTDP-4-oxo-6-deoxy-D-glucose + H2O (R06513, EC 4.2.1.46). Catalysed by dTDP-glucose 4,6-dehydratase: rfbB (C1N71_03695).
3. dTDP-4-oxo-6-deoxy-D-glucose <=> dTDP-4-dehydro-beta-L-rhamnose (R06514, EC 5.1.3.13). Catalysed by dTDP-4-dehydrorhamnose 3,5-epimerase: C1N71_12075.
4. dTDP-4-dehydro-beta-L-rhamnose <=> dTDP-L-rhamnose. Reaction R02777. No gene is listed for this step.

Further reactions
OPC8-CoA <=> trans-2-Enoyl-OPC8-CoA. OPC8-CoA + FAD <=> trans-2-Enoyl-OPC8-CoA + FADH2 (R07888, EC 1.3.3.6). Catalysed by acyl-CoA oxidase: C1N71_12605.
3-Oxo-OPC8-CoA <=> OPC6-CoA. OPC6-CoA + Acetyl-CoA <=> CoA + 3-Oxo-OPC8-CoA (R07891, EC 2.3.1.16). Catalysed by acetyl-CoA acyltransferase: C1N71_07865, C1N71_10775.
OPC6-CoA <=> trans-2-Enoyl-OPC6-CoA. OPC6-CoA + FAD <=> trans-2-Enoyl-OPC6-CoA + FADH2 (R07892, EC 1.3.3.6). Catalysed by acyl-CoA oxidase: C1N71_12605.
3-Oxo-OPC6-CoA <=> OPC4-CoA. OPC4-CoA + Acetyl-CoA <=> CoA + 3-Oxo-OPC6-CoA (R07895, EC 2.3.1.16). Catalysed by acetyl-CoA acyltransferase: C1N71_07865, C1N71_10775.
OPC4-CoA <=> trans-2-Enoyl-OPC4-CoA. OPC4-CoA + FAD <=> trans-2-Enoyl-OPC4-CoA + FADH2 (R07896, EC 1.3.3.6). Catalysed by acyl-CoA oxidase: C1N71_12605.
3-Oxo-OPC4-CoA <=> (+)-7-Isojasmonic acid CoA. (+)-7-Isojasmonic acid CoA + Acetyl-CoA <=> CoA + 3-Oxo-OPC4-CoA (R07899, EC 2.3.1.16). Catalysed by acetyl-CoA acyltransferase: C1N71_07865, C1N71_10775.
Geranylgeranyl diphosphate <=> Prephytoene diphosphate. 2 Geranylgeranyl diphosphate <=> Diphosphate + Prephytoene diphosphate (R02065, EC 2.5.1.32). Catalysed by 15-cis-phytoene synthase: C1N71_14175.
Prephytoene diphosphate <=> 15-cis-Phytoene. Prephytoene diphosphate <=> Diphosphate + 15-cis-Phytoene (R04218, EC 2.5.1.32). Catalysed by 15-cis-phytoene synthase: C1N71_14175.
(S)-3-Hydroxy-3-methylglutaryl-CoA <=> (R)-Mevalonate. (R)-Mevalonate + CoA + 2 NAD+ <=> (S)-3-Hydroxy-3-methylglutaryl-CoA + 2 NADH + 2 H+ (R02081, EC 1.1.1.88). Catalysed by hydroxymethylglutaryl-CoA reductase: C1N71_01670.
2-Phosphoglycolate <=> Glycolate. 2-Phosphoglycolate + H2O <=> Glycolate + Orthophosphate (R01334, EC 3.1.3.18). Catalysed by phosphoglycolate phosphatase: C1N71_11860.
Glycolate + Oxygen <=> Glyoxylate + Hydrogen peroxide (R00475, EC 1.1.3.15). Catalysed by glycolate dehydrogenase FAD-linked subunit: C1N71_02405.
Hydrogen peroxide <=> Oxygen. 2 Hydrogen peroxide <=> Oxygen + 2 H2O (R00009, EC 1.11.1.6). Catalysed by catalase: C1N71_00900.
Glycine <=> L-Serine. 5,10-Methylenetetrahydrofolate + Glycine + H2O <=> Tetrahydrofolate + L-Serine (R00945, EC 2.1.2.1). Catalysed by glycine hydroxymethyltransferase: C1N71_11315.
Glycine <=> Ammonia. Glycine + Tetrahydrofolate + NAD+ <=> 5,10-Methylenetetrahydrofolate + Ammonia + CO2 + NADH + H+ (R01221, EC 1.4.1.27). Catalysed by glycine cleavage system P protein (glycine dehydrogenase): gcvP (C1N71_04730); dihydrolipoyl dehydrogenase: lpdA (C1N71_08010); glycine cleavage system T protein (aminomethyltransferase): gcvT (C1N71_04720); glycine cleavage system H protein: gcvH (C1N71_04725).
2-Methoxy-6-all-trans-polyprenyl-1,4-benzoquinol <=> 5-Methoxy-2-methyl-3-(all-trans-polyprenyl)benzene-1,4-diol. S-Adenosyl-L-methionine + 2-Methoxy-6-all-trans-polyprenyl-1,4-benzoquinol <=> S-Adenosyl-L-homocysteine + 5-Methoxy-2-methyl-3-(all-trans-polyprenyl)benzene-1,4-diol (R09737, EC 2.1.1.201). Catalysed by demethylmenaquinone methyltransferase / 2-methoxy-6-polyprenyl-1,4-benzoquinol methylase: C1N71_02760.
D-Fructose 6-phosphate <=> D-Mannose 6-phosphate. D-Mannose 6-phosphate <=> D-Fructose 6-phosphate (R00772, EC 5.3.1.8). Catalysed by mannose-6-phosphate isomerase: manA (C1N71_03785).
D-Mannose 6-phosphate <=> D-Mannose 1-phosphate (R01818, EC 5.4.2.8). Catalysed by phosphomannomutase: C1N71_03525, C1N71_03815.
D-Mannose 1-phosphate <=> GDP-mannose. GTP + D-Mannose 1-phosphate <=> Diphosphate + GDP-mannose (R00885, EC 2.7.7.13). Catalysed by mannose-1-phosphate guanylyltransferase: C1N71_03460.
Anthraniloyl-CoA <=> 2-Methylquinolin-4-ol. Anthraniloyl-CoA + 2 Malonyl-CoA <=> 2-Methylquinolin-4-ol + 3 CO2 + 3 CoA (R12049, EC 2.3.1.-). Catalysed by acyl carrier protein: C1N71_08215.
Indoleglycerol phosphate <=> Indole. Indoleglycerol phosphate <=> Indole + D-Glyceraldehyde 3-phosphate (R02340, EC 4.2.1.20). Catalysed by tryptophan synthase alpha chain: trpA; tryptophan synthase beta chain: trpB.
L-Methionine <=> S-Adenosyl-L-methionine. Orthophosphate + Diphosphate + S-Adenosyl-L-methionine <=> ATP + L-Methionine + H2O (R00177, EC 2.5.1.6). Catalysed by S-adenosylmethionine synthetase: C1N71_07590.
Acetyl-CoA + Oxaloacetate <=> Citrate. Citrate + CoA <=> Acetyl-CoA + H2O + Oxaloacetate (R00351, EC 2.3.3.1, 2.3.3.5). Catalysed by citrate synthase: C1N71_04810; 2-methylcitrate synthase: C1N71_06340.
Citrate <=> cis-Aconitate. Citrate <=> cis-Aconitate + H2O (R01325, EC 4.2.1.3). Catalysed by aconitate hydratase A / 2-methylisocitrate dehydratase: acnA (C1N71_07900).
cis-Aconitate <=> Isocitrate. Isocitrate <=> cis-Aconitate + H2O (R01900, EC 4.2.1.3). Catalysed by aconitate hydratase A / 2-methylisocitrate dehydratase: acnA.
L-Arogenate <=> L-Phenylalanine. L-Arogenate <=> L-Phenylalanine + H2O + CO2 (R00691, EC 4.2.1.51). Catalysed by prephenate dehydratase: C1N71_02165.
trans,trans-Farnesyl diphosphate <=> di-trans,poly-cis-Undecaprenyl diphosphate. trans,trans-Farnesyl diphosphate + 8 Isopentenyl diphosphate <=> di-trans,poly-cis-Undecaprenyl diphosphate + 8 Diphosphate (R06447, EC 2.5.1.31). Catalysed by undecaprenyl diphosphate synthase: C1N71_08375.
Acyl-carrier protein + Malonyl-CoA <=> Malonyl-[acyl-carrier protein]. Malonyl-CoA + Acyl-carrier protein <=> CoA + Malonyl-[acyl-carrier protein] (R01626, EC 2.3.1.39). Catalysed by [acyl-carrier-protein] S-malonyltransferase: C1N71_08205.
Acetyl-CoA <=> Malonyl-CoA. ATP + Acetyl-CoA + HCO3- <=> ADP + Orthophosphate + Malonyl-CoA (R00742, EC 6.4.1.2). Catalysed by acetyl-CoA/propionyl-CoA/long-chain acyl-CoA carboxylase, biotin carboxylase, biotin carboxyl carrier protein: C1N71_03575, C1N71_07405.
Acetaldehyde <=> Acetate. Acetaldehyde + NAD+ + H2O <=> Acetate + NADH + H+ (R00710, EC 1.2.1.3). Catalysed by aldehyde dehydrogenase (NAD+): C1N71_05465.
Acetate <=> Acetyl-CoA. ATP + Acetate + CoA <=> AMP + Diphosphate + Acetyl-CoA (R00235, EC 6.2.1.1). Catalysed by acetyl-CoA synthetase: acs (C1N71_02070), acs (C1N71_03145).
Propanoyl-CoA + Acetyl-CoA <=> 2-Methylacetoacetyl-CoA. Propanoyl-CoA + Acetyl-CoA <=> CoA + 2-Methylacetoacetyl-CoA (R00927, EC 2.3.1.16). Catalysed by acetyl-CoA acyltransferase: C1N71_07865, C1N71_10775.
cis-beta-D-Glucosyl-2-hydroxycinnamate <=> cis-2-Hydroxycinnamate. cis-beta-D-Glucosyl-2-hydroxycinnamate + H2O <=> cis-2-Hydroxycinnamate + D-Glucose (R04998, EC 3.2.1.21). Catalysed by beta-glucosidase: C1N71_05995.
Acetaldehyde <=> Acetate. Acetaldehyde + NADP+ + H2O <=> Acetate + NADPH + H+ (R00711, EC 1.2.1.-). Catalysed by aldehyde dehydrogenase: C1N71_11340.

This pathway is Biosynthesis of secondary metabolites - Agrococcus sp. SGAir0287.
KEGG pathway agg01110
Class: Pathway map
